KBase model GCF_001951175.1: genome-scale metabolic model of Companilactobacillus crustorum

The model has 959 reactions, 909 metabolites and 558 genes. Metabolites by compartment: cytosol 811, extracellular space 98.
The model file names no subsystems; reactions are grouped by the subsystem or pathway that their identifiers have in BiGG, VMH, KEGG or MetaCyc, so a group may be only a fragment of its pathway.

Subsystems (reactions, genes):
- Reactions with no subsystem: 220, 171
- Exchange and demand reactions: 99, 0
- Glycerophospholipid metabolism: 79, 13
- Transport: 59, 51
- Purine metabolism: 40, 35
- Transport, Inner Membrane: 36, 67
- Pyrimidine metabolism: 24, 25
- Glycolysis / Gluconeogenesis: 18, 27
- Porphyrin and chlorophyll metabolism: 18, 3
- Glycine, serine and threonine metabolism: 13, 11
- Galactose metabolism: 13, 18
- Pentose phosphate pathway: 12, 14
- Ubiquinone and other terpenoid-quinone biosynthesis: 12, 4
- Fatty acid biosynthesis: 11, 5
- Pantothenate and CoA biosynthesis: 11, 6
- Arginine and proline metabolism: 10, 8
- Amino sugar and nucleotide sugar metabolism: 10, 11
- Valine, leucine and isoleucine degradation: 10, 2
- Phenylalanine, tyrosine and tryptophan biosynthesis: 10, 1
- Oxidative Phosphorylation: 9, 7
- Terpenoid backbone biosynthesis: 9, 7
- Riboflavin metabolism: 9, 1
- Histidine metabolism: 9, 0
- Starch and sucrose metabolism: 8, 9
- Alanine, aspartate and glutamate metabolism: 8, 9
- Lysine biosynthesis: 8, 4
- Cysteine and methionine metabolism: 8, 6
- Nicotinate and nicotinamide metabolism: 8, 6
- Peptidoglycan biosynthesis: 7, 4
- Alternate Carbon Metabolism: 7, 9
- One carbon pool by folate: 7, 6
- Glyoxylate and dicarboxylate metabolism: 6, 5
- Fatty acid elongation: 6, 1
- Inorganic Ion Transport and Metabolism: 6, 17
- Pyruvate metabolism: 6, 7
- Thiamine metabolism: 6, 2
- Folate biosynthesis: 5, 1
- Propanoate metabolism: 4, 5
- Methane metabolism: 3, 4
- Transport, Vacuolar: 3, 2
- Fructose and mannose metabolism: 3, 5
- Pentose and glucuronate interconversions: 3, 6
- D-Glutamine and D-glutamate metabolism: 3, 3
- Transport, extracellular: 3, 2
- Cofactor and Prosthetic Group Biosynthesis: 3, 2
- Benzoate degradation: 3, 3
- beta-Alanine metabolism: 3, 0
- Tyrosine metabolism: 3, 0
- Tryptophan metabolism: 3, 0
- glycerol-3-phosphate to cytochrome bo oxidase electron transfer: 2, 1
- Vitamin B6 metabolism: 2, 1
- Taurine and hypotaurine metabolism: 2, 4
- Inositol phosphate metabolism: 2, 1
- Phenylalanine metabolism: 2, 1
- Fatty Acid Degradation: 2, 1
- Phosphonate and phosphinate metabolism: 2, 2
- Carbon fixation in photosynthetic organisms: 2, 2
- Butanoate metabolism: 2, 4
- Streptomycin biosynthesis: 2, 2
- Citric Acid Cycle: 2, 2
- Glutathione metabolism: 2, 2
- D-Alanine metabolism: 2, 1
- Citrate cycle (TCA cycle): 2, 1
- aerobic respiration I (cytochrome c): 2, 3
- Glycerolipid metabolism: 2, 7
- long-chain fatty acid activation: 2, 3
- Ascorbate and aldarate metabolism: 2, 0
- superpathway of chorismate metabolism: 2, 0
- Biosynthesis of siderophore group nonribosomal peptides: 1, 1
- S-adenosyl-L-methionine cycle I: 1, 1
- (aminomethyl)phosphonate degradation: 1, 1
- Cysteine Metabolism: 1, 1
- Purine and Pyrimidine Biosynthesis: 1, 1
- Naphthalene degradation: 1, 1
- poly(ribitol phosphate) wall teichoic acid biosynthesis I (B. subtilis): 1, 1
- glycerol degradation I: 1, 3
- Teichoic acid biosynthesis: 1, 1
- superpathway of phospholipid biosynthesis I (bacteria): 1, 2
- Peptidoglycan Metabolism: 1, 1
- Synthesis and degradation of ketone bodies: 1, 1
- Lipoic acid metabolism: 1, 1
- choline-O-sulfate degradation: 1, 1
- Lysine degradation: 1, 0
- Oxidoreduction of electron transfer metabolites: 1, 1
- rubber biosynthesis: 1, 1
- glycerol degradation V: 1, 3
- heterolactic fermentation: 1, 3
- ATP biosynthesis: 1, 5
- Carbohydrates and related molecules: 1, 6
- superpathway of methylglyoxal degradation: 1, 2
- trehalose degradation III: 1, 2
- ophiobolin F biosynthesis: 1, 1
- enterobacterial common antigen biosynthesis: 1, 1
- Quinone Biosynthesis: 1, 1
- pyruvate to cytochrome bo oxidase electron transfer: 1, 1
- Carbon fixation pathways in prokaryotes: 1, 2
- Nucleotide Metabolism: 1, 1
- superpathway of histidine, purine, and pyrimidine biosynthesis: 1, 1
- Transport, Outer Membrane Porin: 1, 1
- sedoheptulose bisphosphate bypass: 1, 1
- pentose phosphate pathway (oxidative branch) I: 1, 1
- Transport, periplasmatic: 1, 8
- Fatty acid activation: 1, 3
- Fatty acid synthesis: 1, 0
- Sulfur metabolism: 1, 0
- Threonine and Lysine Metabolism: 1, 0
- Fatty Acid Metabolism: 1, 0
- Valine, leucine and isoleucine biosynthesis: 1, 0
- trehalose biosynthesis I: 1, 0
- Cofactor Metabolism: 1, 0
- Toluene degradation: 1, 0
- superpathway of branched chain amino acid biosynthesis: 1, 0
- L-lysine biosynthesis I: 1, 0
- Aminobenzoate degradation: 1, 0
- L-leucine degradation I: 1, 0

Biomass reaction GramPositiveBiomass auto biomass: 41.2914 ATP + 0.00793966 NAD + 0.00793966 NADP + 0.00793966 CoA + 0.00793966 FAD + 0.00793966 Pyridoxal phosphate + 0.00793966 S-Adenosyl-L-methionine + 0.261005 L-Glutamate + 0.00793966 Heme + 0.00793966 Mn2+ + 0.409331 Glycine + 0.00793966 Zn2+ + 0.267561 L-Alanine + 0.0424026 GTP + 0.323695 L-Lysine + 0.148326 L-Aspartate + 0.00793966 GSH + 0.00793966 Sulfate + 0.193398 L-Arginine + 0.0261242 CTP + 0.261005 L-Glutamine + 0.216753 L-Serine + 0.00793966 TPP + 0.00793966 Cu2+ + 0.113498 L-Methionine + 0.0282247 UTP + 0.00793966 Ca2+ + 0.0544956 L-Tryptophan + 0.176189 L-Phenylalanine + 41.257 H+ + 0.11104 L-Tyrosine + 0.056954 L-Cysteine + 0.00793966 Tetrahydrofolate + 0.00793966 Cl- + 0.34746 L-Leucine + 0.0174435 dATP + 0.00793966 Putrescine + 0.0819482 L-Histidine + 0.161028 L-Proline + 0.148326 L-Asparagine + 0.00793966 Co2+ + 0.307716 L-Valine + 0.186842 L-Threonine + 0.00793966 Calomide + 0.00793966 10-Formyltetrahydrofolate + 0.00793966 K+ + 0.00793966 Riboflavin + 0.00943401 dGTP + 0.00793966 Mg + 0.00793966 Spermidine + 0.270429 L-Isoleucine + 0.00793966 5-Methyltetrahydrofolate + 0.00943401 dCTP + 0.0174435 TTP + 0.00793966 Siroheme + 0.00180606 Bactoprenyl diphosphate + 0.00793966 Fe2+ + 0.00793966 fe3 + 0.00180606 tcam + 0.00793966 ACP + 0.00793966 2-Demethylmenaquinone 8 + 0.00793966 Menaquinone 8 + 0.00858713 phosphatidylethanolamine dioctadecanoyl + 0.00858713 Phosphatidylglycerol dioctadecanoyl + 0.00793966 Ubiquinone-8 + 0.00180606 Peptidoglycan polymer (n subunits) + 0.00180606 glycerol teichoic acid (n=45), linked, unsubstituted + 0.00180606 glycerol teichoic acid (n=45), linked, D-ala substituted + 0.00180606 glycerol teichoic acid (n=45), linked, glucose substituted + 0.00858713 Diisoheptadecanoylphosphatidylethanolamine + 0.00858713 Dianteisoheptadecanoylphosphatidylethanolamine + 0.00858713 Diisoheptadecanoylphosphatidylglycerol + 0.00858713 Dianteisoheptadecanoylphosphatidylglycerol + 0.00180606 Stearoyllipoteichoic acid (n=24), linked, unsubstituted + 0.00180606 Isoheptadecanoyllipoteichoic acid (n=24), linked, unsubstituted + 0.00180606 Anteisoheptadecanoyllipoteichoic acid (n=24), linked, unsubstituted + 0.00180606 Stearoyllipoteichoic acid (n=24), linked, glucose substituted + 0.00180606 Isoheptadecanoyllipoteichoic acid (n=24), linked, glucose substituted + 0.00180606 Anteisoheptadecanoyllipoteichoic acid (n=24), linked, glucose substituted + 0.00180606 Stearoyllipoteichoic acid (n=24), linked, N-acetyl-D-glucosamine + 0.00180606 Isoheptadecanoyllipoteichoic acid (n=24), linked, N-acetyl-D-glucosamine + 0.00180606 Anteisoheptadecanoyllipoteichoic acid (n=24), linked, N-acetyl-D-glucosamine + 0.00180606 Stearoyllipoteichoic acid (n=24), linked, D-alanine substituted + 0.00180606 Isoheptadecanoyllipoteichoic acid (n=24), linked, D-alanine substituted + 0.00180606 Anteisoheptadecanoyllipoteichoic acid (n=24), linked, D-alanine substituted + 0.00858713 Stearoylcardiolipin (B. subtilis) + 0.00858713 Isoheptadecanoylcardiolipin (B. subtilis) + 0.00858713 Anteisoheptadecanoylcardiolipin (B. subtilis) + Protein biosynthesis + DNA replication + RNA transcription => 45.354 H2O + 41.257 ADP + 41.2491 Phosphate + 0.184901 PPi + 0.00793966 Dimethylbenzimidazole + 0.00793966 Cobinamide + Biomass + 0.00793966 apo-ACP + 0.00722423 Peptidoglycan polymer (n-1 subunits)